One carbon pool by folate in an organism or community that the file does not name
Subsystem of SRR9275468.asm1 (Gibbons-Lab/2021_microbiome_course_data), a genome-scale metabolic model of an organism or community that the file does not name. It holds 3 reactions and 4 genes.
The model file names no subsystems; reactions are grouped by the subsystem or pathway that their identifiers have in BiGG, VMH, KEGG or MetaCyc, so a group may be only a fragment of its pathway.

- 7,8-Dihydrofolate + H+ + NADH → NAD+ + 5,6,7,8-Tetrahydrofolate in the cytosol. Dihydrofolate reductase (NAD+) (EC 1.5.1.3), encoded by k79_22_36.
- S Aminomethyldihydrolipoylprotein CH6NS2X + 5,6,7,8-Tetrahydrofolate → Dihydrolipolprotein H2S2X + 5,10-Methylenetetrahydrofolate + Ammonium in the cytosol. Glycine cleavage complex (EC 2.1.2.10), encoded by k79_225_18 or (k79_225_18 and k79_366_20).
- N1-(5-Phospho-D-ribosyl)glycinamide + H2O + 5,10-Methenyltetrahydrofolate → N2-Formyl-N1-(5-phospho-D-ribosyl)glycinamide + 2 H+ + 5,6,7,8-Tetrahydrofolate in the cytosol. FGFT_1, encoded by k79_361_35.

Genes: k79_22_36, k79_361_35, k79_225_18, k79_366_20